Cell cycle - Caulobacter - Rhodopseudomonas palustris HaA2
KEGG pathway rpb04112
Organism: Rhodopseudomonas palustris HaA2 (Prokaryotes > Bacteria > Alphaproteobacteria > Rhodopseudomonas)
Projected from a reference pathway through KEGG orthologs, so not all of it need apply to this organism.
Class: Cellular Processes > Cell growth and death

## Interactions and regulation (reference wiring, genes placed by orthology)
- RPB_0001 [dnaA] induces expression of RPB_4609 [podJ] and RPB_2458 [dnaB].
- RPB_4609 [podJ] binds RPB_3395 [pleC]/RPB_3436 [pleC].
- RPB_3395 [pleC]/RPB_3436 [pleC] activates RPB_2413 [pleD] by phosphorylation.
- RPB_3395 [pleC]/RPB_3436 [pleC] inhibits RPB_2412 [divK] by dephosphorylation.
- RPB_3395 [pleC]/RPB_3436 [pleC] binds RPB_3515 [divJ].
- RPB_2412 [divK] inhibits RPB_3771 [cckA].
- RPB_3771 [cckA] activates RPB_3921 [chpT] by phosphorylation.
- RPB_3921 [chpT] activates RPB_3912 [ctrA] by phosphorylation.
- RPB_3921 [chpT] inhibits RPB_4515 [cpdR] by phosphorylation.
- RPB_3912 [ctrA] induces expression of RPB_2412 [divK], RPB_2002 [ftsQ], RPB_2004 [ftsZ]/RPB_2172 [ftsZ], RPB_2003 [ftsA], RPB_1993 [ftsW], RPB_1994 [murG], RPB_1073 [ccrM], RPB_1787 [flp]/RPB_3494 [flp], RPB_2413 [pleD], RPB_2986 [dgcB] and RPB_4492 [rcdA].
- RPB_3912 [ctrA] represses expression of RPB_4609 [podJ].
- RPB_3515 [divJ] activates RPB_2412 [divK] and RPB_2413 [pleD] by phosphorylation.
- RPB_2565 [lon] inhibits RPB_1073 [ccrM].
- The complex of RPB_2563 [clpP] + RPB_2564 [clpX] inhibits RPB_3912 [ctrA].
- The complex of RPB_2563 [clpP] + RPB_2564 [clpX] inhibits RPB_4515 [cpdR].

## Genes
- RPB_2565: Lon-A peptidase. Serine peptidase. MEROPS family S16 [K01338; EC 3.4.21.53]
- RPB_2563: ATP-dependent Clp protease proteolytic subunit ClpP [K01358; EC 3.4.21.92]
- RPB_0001: chromosomal replication initiator protein DnaA [K02313]
- RPB_2458: primary replicative DNA helicase [K02314; EC 5.6.2.3]
- RPB_2413: response regulator receiver modulated diguanylate cyclase [K02488; EC 2.7.7.65]
- RPB_1994: UDP-N-acetylglucosamine--N-acetylmuramyl-(pentapeptide) pyrophosphoryl-undecaprenol N-acetylglucosamine transferase [K02563; EC 2.4.1.227]
- RPB_1787: Flp/Fap pilin component [K02651]
- RPB_3494: Flp/Fap pilin component [K02651]
- RPB_2004: cell division protein FtsZ [K03531]
- RPB_2172: cell division protein FtsZ [K03531]
- RPB_2564: ATP-dependent Clp protease ATP-binding subunit ClpX [K03544]
- RPB_1993: Cell cycle protein [K03588; EC 2.4.99.28]
- RPB_2002: cell division protein FtsQ [K03589]
- RPB_2003: cell division protein FtsA [K03590]
- RPB_3395: periplasmic sensor signal transduction histidine kinase [K07716; EC 2.7.13.3]
- RPB_3436: histidine kinase [K07716; EC 2.7.13.3]
- RPB_3515: multi-sensor signal transduction histidine kinase [K11357; EC 2.7.13.3]
- RPB_2412: response regulator receiver domain protein [K11443]
- RPB_2821: RseP peptidase. Metallo peptidase. MEROPS family M50B [K11749; EC 3.4.24.-]
- RPB_1073: DNA adenine methylase CcrM [K13581; EC 2.1.1.72]
- RPB_4609: localization factor PodJL [K13582]
- RPB_3912: two component transcriptional regulator, winged helix family / cell cycle transcriptional regulator CtrA [K13584]
- RPB_3771: multi-sensor hybrid histidine kinase / cell cycle control histidine kinase CckA [K13587; EC 2.7.13.3]
- RPB_3921: conserved hypothetical protein [K13588]
- RPB_4515: response regulator receiver domain protein [K13589]
- RPB_2986: diguanylate cyclase [K13590; EC 2.7.7.65]
- RPB_4492: regulator of CtrA degradation [K13592]
- RPB_1183: cyclic-di-GMP phosphodiesterase, flagellum assembly factor TipF [K13593]
